One subsystem of SRR9220042.asm1 (Gibbons-Lab/2021_microbiome_course_data), a genome-scale metabolic model of an organism or community that the file does not name: 20 reactions and 40 genes.
The model file names no subsystems; reactions are grouped by the subsystem or pathway that their identifiers have in BiGG, VMH, KEGG or MetaCyc, so a group may be only a fragment of its pathway.

1. 3-sulfino-alanine transaminase (irreversible), EC 2.6.1.1
   3-Sulfino-L-alanine + 2-Oxoglutarate + H+ <=> 3-Sulfinopyruvate + L-Glutamate  (cytosol)
   Genes: k141_17_20 or k141_62_19 or k141_72_28
   MetaNetX MNXR94980

2. Alanyl aminopeptidase (cys-gly), EC 3.4.11.1, 3.4.11.2, 3.4.11.23, 3.4.13.-, 3.4.13.18
   Cys Gly + H2O => L-Cysteine + Glycine  (cytosol)
   Genes: k141_106_24 or k141_17_24 or k141_211_10 or k141_246_17 or k141_40_2 or k141_40_9 or (k141_246_17 and k141_31_33)
   Rhea 28783, 28784; KEGG R00899; MetaNetX MNXR95828

3. Cysteine Desulfhydrase, EC 4.4.1.1, 4.4.1.28, 4.4.1.8
   L-Cysteine + H2O => Hydrogen sulfide + Ammonium + Pyruvate  (cytosol)
   Genes: k141_0_43 or k141_121_20 or k141_177_95 or k141_231_2 or k141_304_60 or k141_61_30 or k141_78_75
   Rhea 24931, 24932; KEGG R00782; MetaNetX MNXR96994

4. Cysteine synthase, EC 2.5.1.47, 2.5.1.65
   O-Acetyl-L-serine + Hydrogen sulfide => Acetate + L-Cysteine + H+  (cytosol)
   Genes: k141_296_12 or k141_296_18
   Rhea 14829, 14830; KEGG R00897; MetaNetX MNXR97007

5. Cysteine desulfurase
   L-Cysteine <=> L-Alanine + Sulfur  (cytosol)
   Genes: k141_40_9
   MetaNetX MNXR138195

6. Cysteine transaminase, EC 2.6.1.1, 2.6.1.3
   2-Oxoglutarate + L-Cysteine => L-Glutamate + Mercaptopyruvate  (cytosol)
   Genes: k141_133_27 or k141_17_20 or k141_61_14 or k141_62_19 or k141_72_28
   Rhea 17441, 17442; KEGG R00895, R00896; MetaNetX MNXR96990

7. 3-mercaptopyruvate sulfurtransferase, EC 2.8.1.2
   Hydrogen cyanide + Mercaptopyruvate => H+ + Pyruvate + Thiocyanate  (cytosol)
   Genes: k141_135_68 or k141_194_66
   Rhea 21740, 21741; KEGG R03106; MetaNetX MNXR138585

8. Cysteine synthase, EC 2.5.1.47, 2.5.1.65
   O-Acetyl-L-serine + Hydrogen sulfide => Acetate + L-Cysteine + H+  (cytosol)
   Genes: k141_296_12
   Rhea 14829, 14830; KEGG R00897; MetaNetX MNXR97007

9. ASPA2
   3-Sulfino-L-alanine + 2-Oxoglutarate + H+ => 3-Sulfinopyruvate + L-Glutamate  (cytosol)
   Genes: k141_133_27

10. D-cysteine desulfhydrase, EC 4.4.1.15
   D-Cysteine + H2O => Hydrogen sulfide + Ammonium + Pyruvate  (cytosol)
   Genes: k141_177_95
   Rhea 11268, 11269; KEGG R01874; MetaNetX MNXR96992

11. Sulfate adenyltransferase, EC 2.7.7.4
   ATP + GTP + H2O + Sulfate => Adenosine 5'-phosphosulfate + GDP + Phosphate + Diphosphate  (cytosol)
   Genes: k141_141_98 and k141_141_99
   MetaNetX MNXR104241

12. Adenylyl-sulfate kinase, EC 2.7.1.25
   Adenosine 5'-phosphosulfate + ATP => ADP + H+ + 3'-Phosphoadenylyl sulfate  (cytosol)
   Genes: k141_141_97 or k141_141_98 or (k141_141_98 and k141_141_99)
   Rhea 24152, 24153; KEGG R00509; MetaNetX MNXR95159

13. Phosphoadenylyl-sulfate reductase (thioredoxin), EC 1.8.4.8
   3'-Phosphoadenylyl sulfate + Reduced thioredoxin => 2 H+ + Adenosine 3',5'-bisphosphate + Sulfite + Oxidized thioredoxin  (cytosol)
   Genes: k141_129_16 or k141_133_25 or k141_141_110 or k141_289_16 or k141_40_63 or (k141_129_16 and k141_141_110) or (k141_141_110 and k141_40_63)
   KEGG R02021; MetaNetX MNXR102376

14. 3',5'-bisphosphate nucleotidase, EC 3.1.3.7, 3.1.3.97
   H2O + Adenosine 3',5'-bisphosphate => AMP + Phosphate  (cytosol)
   Genes: k141_141_91 or k141_25_18
   Rhea 10040, 10041; KEGG R00188; MetaNetX MNXR96321

15. Sulfite reductase (NADPH2), EC 1.8.1.2
   5 H+ + 3 NADPH + Sulfite => 3 H2O + Hydrogen sulfide + 3 NADP+  (cytosol)
   Genes: k141_141_111 or k141_141_112 or (k141_141_111 and k141_141_112)
   Rhea 13801, 13802; KEGG R00858; MetaNetX MNXR104650

16. Phosphoadenylyl-sulfate reductase (glutaredoxin), EC 1.8.4.8
   Glutaredoxin (reduced) + 3'-Phosphoadenylyl sulfate => Glutaredoxin (oxidized) + 2 H+ + Adenosine 3',5'-bisphosphate + Sulfite  (cytosol)
   Genes: k141_141_110 or k141_310_53 or k141_311_141 or k141_78_41 or (k141_141_110 and k141_234_81) or (k141_141_110 and k141_310_53) or (k141_141_110 and k141_311_141) or (k141_141_110 and k141_78_41)
   MetaNetX MNXR102377

17. Serine O-acetyltransferase, EC 2.3.1.30
   Acetyl-CoA + L-Serine <=> O-Acetyl-L-serine + CoA  (cytosol)
   Genes: k141_310_56
   Rhea 24560, 24561; KEGG R00586; MetaNetX MNXR104275

18. Cysteine synthase  Thiosulfate, EC 2.5.1.47, 2.5.1.49, 4.2.99.8
   O-Acetyl-L-serine + Reduced thioredoxin + Thiosulfate => Acetate + L-Cysteine + H+ + Sulfite + Oxidized thioredoxin  (cytosol)
   Genes: k141_296_12 or k141_296_18
   KEGG R04859; MetaNetX MNXR95636

19. O-acetyl-L-serine sulfhydrylase, EC 2.5.1.47
   O-Acetyl-L-serine + Thiosulfate => Acetate + S-Sulfo-L-cysteine  (cytosol)
   Genes: k141_0_43 or k141_296_12 or k141_296_18
   Rhea 30891, 30892; KEGG R03132; MetaNetX MNXR95415

20. S-sulfo-L-cysteine sulfite lyase
   2 Reduced glutathione + S-Sulfo-L-cysteine => L-Cysteine + Oxidized glutathione + H+ + Sulfite  (cytosol)
   MetaNetX MNXR104299

Genes: k141_17_20, k141_62_19, k141_72_28, k141_141_97, k141_141_98, k141_141_99, k141_296_12, k141_296_18, k141_106_24, k141_17_24, k141_211_10, k141_246_17, k141_40_2, k141_40_9, k141_31_33, k141_133_27, k141_141_91, k141_25_18, k141_177_95, k141_0_43, k141_121_20, k141_231_2, k141_304_60, k141_61_30, k141_78_75, k141_61_14, k141_135_68, k141_194_66, k141_129_16, k141_133_25, k141_141_110, k141_289_16, k141_40_63, k141_310_53, k141_311_141, k141_78_41, k141_234_81, k141_310_56, k141_141_111, k141_141_112

Subsystem: Cysteine Metabolism